Pathway: Inositol phosphate metabolism - Francisella tularensis subsp. holarctica LVS
KEGG pathway ftl00562
Organism: Francisella tularensis subsp. holarctica LVS (Prokaryotes > Bacteria > other Gammaproteobacteria > Francisella)
Derived from the reference map by orthology, which does not show that the pathway is active here.
Class: Metabolism > Carbohydrate metabolism

Reactions:
- 1D-myo-Inositol 3-phosphate => myo-Inositol. 1D-myo-Inositol 3-phosphate + H2O <=> myo-Inositol + Orthophosphate (R01187, EC 3.1.3.25). Catalysed by myo-inositol-1(or 4)-monophosphatase: FTL_1132.
- 1-Phosphatidyl-D-myo-inositol => Inositol 1-phosphate. 1-Phosphatidyl-D-myo-inositol + H2O <=> Inositol 1-phosphate + 1,2-Diacyl-sn-glycerol (R03332, EC 3.1.4.3). Catalysed by phospholipase C: FTL_0158.
- Inositol 1-phosphate => myo-Inositol. Inositol 1-phosphate + H2O <=> myo-Inositol + Orthophosphate (R01185, EC 3.1.3.25). Catalysed by myo-inositol-1(or 4)-monophosphatase: FTL_1132.
- Glycerone phosphate => D-Glyceraldehyde 3-phosphate. D-Glyceraldehyde 3-phosphate <=> Glycerone phosphate (R01015, EC 5.3.1.1). Catalysed by triosephosphate isomerase (TIM): FTL_1780.
- myo-Inositol 4-phosphate => myo-Inositol. myo-Inositol 4-phosphate + H2O <=> myo-Inositol + Orthophosphate (R01186, EC 3.1.3.25). Catalysed by myo-inositol-1(or 4)-monophosphatase: FTL_1132.
